One subsystem of Path2Models BMID000000141185, a genome-scale metabolic model of Mycoplasma hyopneumoniae (strain J / ATCC 25934 / NCTC 10110): 50 reactions and 34 genes.
The model assigns no subsystems; reactions are grouped by the KEGG pathway of their KEGG reaction, so a group may be only a fragment of its pathway. Arrows are two-way because the pipeline did not curate directions.

reaction | equation | compartment | EC | gene rule | PMID
ATP:pyruvate 2-O-phosphotransferase | pyruvate + ATP ⇌ H(+) + ADP + phosphoenolpyruvate | intracellular | 2.7.1.40 | pyk or MetaCyc_GJ59_135_MONOMER | -
GTP:pyruvate 2-O-phosphotransferase | H(+) + pyruvate + GTP ⇌ H(+) + GDP(2-) + phosphoenolpyruvate | intracellular | 2.7.1.40 | pyk | -
2'-Deoxyguanosine 5'-diphosphate:oxidized-thioredoxin 2'-oxidoreductase | thioredoxin + GDP(2-) ⇌ thioredoxin disulfide + H2O + dGDP | intracellular | 1.17.4.1 | nrdE or nrdF | -
ATP:dGMP phosphotransferase | dGDP + ADP ⇌ ATP + dGMP(2-) | intracellular | 2.7.4.12, 2.7.4.8 | gmk | -
2'-Deoxyguanosine 5'-monophosphate phosphohydrolase | H2O + dGMP(2-) ⇌ 2'-deoxyguanosine + phosphate | intracellular | 3.1.3.2, 3.1.3.31, 3.1.3.5, 3.1.3.6, 3.6.1.11 | MHJ_RS03340 | -
Deoxyguanosine:orthophosphate ribosyltransferase | guanine + 2-deoxy-alpha-D-ribose 1-phosphate(2-) ⇌ 2'-deoxyguanosine + phosphate | intracellular | 2.4.2.1, 2.4.2.4 | MHJ_RS00415 or MetaCyc_GJ59_80_MONOMER | -
ATP:deoxyguanosine 5'-phosphotransferase | H(+) + dGMP(2-) + ADP ⇌ ATP + 2'-deoxyguanosine | intracellular | 2.7.1.113, 2.7.1.74 | MHJ_RS03340 | -
dGTP:pyruvate 2-O-phosphotransferase | pyruvate + dGTP(3-) ⇌ H(+) + dGDP + phosphoenolpyruvate | intracellular | 2.7.1.40 | pyk | -
ATP:dGDP phosphotransferase | H(+) + ATP + dGDP ⇌ dGTP(3-) + ADP | intracellular | 2.7.4.6 | pyk | -
Deoxyguanosine 5'-triphosphate:DNA deoxynucleotidyltransferase (DNA-directed) | diphosphate(3-) + DNA ⇌ dGTP(3-) + DNA | intracellular | 2.7.7.7 | MHJ_RS00010 or dnaX or MHJ_RS01365 or holA or MHJ_RS02830 or MHJ_RS03075 or MHJ_RS03080 | -
Deoxyadenosine 5'-triphosphate:DNA deoxynucleotidyltransferase (DNA-directed) | diphosphate(3-) + DNA ⇌ dATP + DNA | intracellular | 2.7.7.7 | MHJ_RS00010 or dnaX or MHJ_RS01365 or holA or MHJ_RS02830 or MHJ_RS03075 or MHJ_RS03080 | -
dATP:pyruvate 2-O-phosphotransferase | pyruvate + dATP ⇌ H(+) + dADP + phosphoenolpyruvate | intracellular | 2.7.1.40 | pyk | -
2'-Deoxyadenosine 5'-diphosphate:oxidized-thioredoxin 2'-oxidoreductase | thioredoxin + ADP ⇌ thioredoxin disulfide + H2O + dADP | intracellular | 1.17.4.1 | nrdE or nrdF or MetaCyc_GJ59_229_MONOMER or MetaCyc_GJ59_231_MONOMER | -
ATP:dAMP phosphotransferase | dADP + ADP ⇌ ATP + dAMP | intracellular | 2.7.4.11, 2.7.4.3 | MHJ_RS00940 | -
2'-Deoxyadenosine 5'-monophosphate phosphohydrolase | H2O + dAMP ⇌ 2'-deoxyadenosine + phosphate | intracellular | 3.1.3.5 | MHJ_RS03340 | -
Deoxyadenosine:orthophosphate ribosyltransferase | adenine + 2-deoxy-alpha-D-ribose 1-phosphate(2-) ⇌ 2'-deoxyadenosine + phosphate | intracellular | 2.4.2.1, 2.4.2.4 | MHJ_RS00415 | -
ATP:deoxyadenosine 5'-phosphotransferase | H(+) + dAMP + ADP ⇌ ATP + 2'-deoxyadenosine | intracellular | 2.7.1.74, 2.7.1.76 | MHJ_RS03340 | -
Deoxyadenosine aminohydrolase | H(+) + H2O + 2'-deoxyadenosine ⇌ NH4(+) + 2'-deoxyinosine | intracellular | 3.5.4.17, 3.5.4.4 | - | -
Deoxyinosine:orthophosphate ribosyltransferase | hypoxanthine + 2-deoxy-alpha-D-ribose 1-phosphate(2-) ⇌ phosphate + 2'-deoxyinosine | intracellular | 2.4.2.1, 2.4.2.4 | MHJ_RS00415 or MetaCyc_GJ59_80_MONOMER | -
Adenosine aminohydrolase | H(+) + H2O + adenosine ⇌ NH4(+) + inosine | intracellular | 3.5.4.4 | - | -
Inosine 5'-monophosphate phosphohydrolase | inosine + phosphate ⇌ IMP(2-) + H2O | intracellular | 3.1.3.1, 3.1.3.31, 3.1.3.5 | MHJ_RS03340 or MetaCyc_GJ59_653_MONOMER | -
IMP:diphosphate phospho-D-ribosyltransferase | hypoxanthine + 5-phosphoribosyl diphosphate ⇌ diphosphate(3-) + IMP(2-) | intracellular | 2.4.2.8 | hpt or MetaCyc_GJ59_268_MONOMER | -
5'-Inosinate phosphoribohydrolase | hypoxanthine + D-ribose 5-phosphate ⇌ IMP(2-) + H2O | intracellular | 3.2.2.12 | hpt | -
IMP:L-aspartate ligase (GDP-forming) | H(+) + IMP(2-) + L-aspartate(1-) + GTP ⇌ 2 H(+) + GDP(2-) + N(6)-(1,2-dicarboxylatoethyl)-AMP(4-) + phosphate | intracellular | 6.3.4.4 | - | -
N6-(1,2-dicarboxyethyl)AMP AMP-lyase (fumarate-forming) | AMP + fumarate(2-) ⇌ N(6)-(1,2-dicarboxylatoethyl)-AMP(4-) | intracellular | 4.3.2.2 | - | -
ATP:GMP phosphotransferase | H(+) + GMP(3-) + ATP ⇌ GDP(2-) + ADP | intracellular | 2.7.4.8 | gmk or MetaCyc_GJ59_164_MONOMER | -
ATP:GDP phosphotransferase | H(+) + GTP + ADP ⇌ ATP + GDP(2-) | intracellular | 2.7.4.6, 2.7.4.8 | pyk | -
GTP phosphohydrolase | H(+) + H2O + GTP ⇌ H(+) + GDP(2-) + phosphate | intracellular | 3.6.1.15, 3.6.1.3, 3.6.1.5, 3.6.5.-, 3.6.5.1, 3.6.5.2, 3.6.5.3, 3.6.5.4, 3.6.5.5, 3.6.5.6, 3.6.5.n1 | MetaCyc_GJ59_37_MONOMER or MetaCyc_GJ59_545_MONOMER | -
IMP:NAD+ oxidoreductase | H(+) + NADH(2-) + 5'-xanthylate(2-) ⇌ IMP(2-) + H2O + NAD(+) | intracellular | 1.1.1.205 | - | -
ATP:polynucleotide adenylyltransferase | ATP + A 3'-phosphopolynucleotide ⇌ diphosphate(3-) + A 3'-phosphopolynucleotide | intracellular | 2.7.7.19, 2.7.7.48, 2.7.7.6 | MHJ_RS00910 or rpoC or rpoB | -
GTP:RNA guanylyltransferase (DNA-directed) | A 3'-phosphopolynucleotide + GTP ⇌ diphosphate(3-) + A 3'-phosphopolynucleotide | intracellular | 2.7.7.48, 2.7.7.6 | MHJ_RS00910 or rpoC or rpoB | -
AMP:diphosphate phospho-D-ribosyltransferase | adenine + 5-phosphoribosyl diphosphate ⇌ diphosphate(3-) + AMP | intracellular | 2.4.2.7, 2.4.2.8 | MHJ_RS00630 or MetaCyc_GJ59_122_MONOMER | -
XMP:pyrophosphate phosphoribosyltransferase | 9H-xanthine + 5-phosphoribosyl diphosphate ⇌ diphosphate(3-) + 5'-xanthylate(2-) | intracellular | 2.4.2.22, 2.4.2.8 | hpt | -
GMP:diphosphate 5-phospho-alpha-D-ribosyltransferase | guanine + 5-phosphoribosyl diphosphate ⇌ diphosphate(3-) + GMP(3-) | intracellular | 2.4.2.22, 2.4.2.7, 2.4.2.8 | hpt or MHJ_RS00630 or MetaCyc_GJ59_268_MONOMER | -
Guanosine 5'-monophosphate phosphohydrolase | guanosine + phosphate ⇌ GMP(3-) + H2O | intracellular | 3.1.3.1, 3.1.3.2, 3.1.3.25, 3.1.3.31, 3.1.3.5, 3.1.3.6, 3.6.1.11 | MHJ_RS03340 or MetaCyc_GJ59_653_MONOMER | -
1-(5'-Phosphoribosyl)-5-amino-4-imidazolecarboxamide:pyrophosphate phosphoribosyltransferase | 5-phosphoribosyl diphosphate + 5-amino-4-imidazolecarboxyamide ⇌ diphosphate(3-) + 5-amino-1-(5-phospho-D-ribosyl)imidazole-4-carboxamide(2-) | intracellular | 2.4.2.7 | MHJ_RS00630 | -
Xanthosine 5'-phosphate phosphohydrolase | H2O + 5'-xanthylate(2-) ⇌ xanthosine + phosphate | intracellular | 3.1.3.5 | MHJ_RS03340 or MetaCyc_GJ59_653_MONOMER | -
Xanthosine:orthophosphate ribosyltransferase | 9H-xanthine + alpha-D-ribose 1-phosphate(2-) ⇌ xanthosine + phosphate | intracellular | 2.4.2.-, 2.4.2.1 | MHJ_RS00415 or MetaCyc_GJ59_80_MONOMER | -
inosine:phosphate alpha-D-ribosyltransferase | hypoxanthine + alpha-D-ribose 1-phosphate(2-) ⇌ inosine + phosphate | intracellular | 2.4.2.1, 2.4.2.15, 2.4.2.44 | MHJ_RS00415 or MetaCyc_GJ59_80_MONOMER | -
Guanine aminohydrolase | H(+) + H2O + guanine ⇌ NH4(+) + 9H-xanthine | intracellular | 3.5.4.3 | - | -
ATP:dADP phosphotransferase | ATP + dADP ⇌ dATP + ADP | intracellular | 2.7.4.6 | pyk | -
ATP:D-ribose-5-phosphate diphosphotransferase | H(+) + AMP + 5-phosphoribosyl diphosphate ⇌ ATP + D-ribose 5-phosphate | intracellular | 2.7.6.1 | MHJ_RS03465 or MetaCyc_GJ59_678_MONOMER | -
D-Ribose 1,5-phosphomutase | alpha-D-ribose 1-phosphate(2-) ⇌ D-ribose 5-phosphate | intracellular | 5.4.2.2, 5.4.2.7 | MHJ_RS00870 or MetaCyc_GJ59_172_MONOMER | -
ATP:AMP phosphotransferase | AMP + ATP ⇌ 2 ADP | intracellular | 2.7.4.3 | MHJ_RS00940 or MetaCyc_GJ59_185_MONOMER | -
ATP:ADP phosphatransferase | ATP + ADP ⇌ ATP + ADP | intracellular | 2.4.2.12, 2.7.4.6, 3.6.4.10 | pyk | -
ATP:adenosine 5'-phosphotransferase | H(+) + AMP + ADP ⇌ adenosine + ATP | intracellular | 2.7.1.20, 2.7.1.74 | MHJ_RS03340 | -
Adenosine 5'-monophosphate phosphohydrolase | adenosine + phosphate ⇌ AMP + H2O | intracellular | 3.1.3.1, 3.1.3.2, 3.1.3.31, 3.1.3.5, 3.1.3.6, 3.6.1.11, 3.6.1.5, 3.6.1.9 | MHJ_RS03340 or MetaCyc_GJ59_653_MONOMER | -
Adenosine:phosphate alpha-D-ribosyltransferase | adenosine + phosphate ⇌ adenine + alpha-D-ribose 1-phosphate(2-) | intracellular | 2.4.2.1, 2.4.2.28 | MHJ_RS00415 or MetaCyc_GJ59_80_MONOMER | -
Adenosine ribohydrolase | H2O + adenosine ⇌ adenine + beta-D-ribose | intracellular | 3.2.2.1, 3.2.2.7, 3.2.2.8 | MHJ_RS00415 | -
guanosine:phosphate alpha-D-ribosyltransferase | guanine + alpha-D-ribose 1-phosphate(2-) ⇌ guanosine + phosphate | intracellular | 2.4.2.1, 2.4.2.15 | MHJ_RS00415 or MetaCyc_GJ59_80_MONOMER | -

Subsystem: Purine metabolism